# Microbial metabolism in diverse environments - Thalassotalea sp. HSM 43 (part 2 of 2)
KEGG pathway tht01120
Organism: Thalassotalea sp. HSM 43 (Prokaryotes > Bacteria > other Gammaproteobacteria > Thalassotalea)
The steps and any description are KEGG's general ones. This genome's genes are matched to them by orthology.

## Further reactions
  (S)-Malate <=> Pyruvate + CO2. (S)-Malate + NADP+ <=> Pyruvate + CO2 + NADPH + H+ (R00216, EC 1.1.1.40). Catalysed by malate dehydrogenase (oxaloacetate-decarboxylating)(NADP+): E2K93_09800.
  3-(Methylthio)propanoyl-CoA <=> 3-(Methylthio)acryloyl-CoA. 3-(Methylthio)propanoyl-CoA + Acceptor <=> 3-(Methylthio)acryloyl-CoA + Reduced acceptor (R11130, EC 1.3.99.41). Catalysed by 3-(methylsulfanyl)propanoyl-CoA dehydrogenase: E2K93_11020, E2K93_16595.
  Nitrous oxide <=> Nitrogen. Nitrogen + 2 Ferricytochrome c + H2O <=> Nitrous oxide + 2 Ferrocytochrome c + 2 H+ (R02804, EC 1.7.2.4). Catalysed by nitrous-oxide reductase: E2K93_01825.
  Acetaldehyde <=> Acetate. Acetaldehyde + NAD+ + H2O <=> Acetate + NADH + H+ (R00710, EC 1.2.1.3). Catalysed by aldehyde dehydrogenase (NAD+): E2K93_06080, E2K93_12805, E2K93_16585.
  Glycolate <=> Glyoxylate. Glycolate + Oxygen <=> Glyoxylate + Hydrogen peroxide (R00475, EC 1.1.3.15). Catalysed by glycolate dehydrogenase FAD-linked subunit: E2K93_09395.
  Glycolate <=> Glyoxylate. Glycolate + Acceptor <=> Glyoxylate + Reduced acceptor (R00476, EC 1.1.99.14). Catalysed by glycolate dehydrogenase FAD-linked subunit: E2K93_09395.
  Glycolate <=> Glyoxylate. Glycolate + NAD+ <=> Glyoxylate + NADH + H+ (R00717, EC 1.1.1.29). Catalysed by glycerate dehydrogenase: E2K93_05040.
  Fumarate + Acetoacetate <=> 4-Fumarylacetoacetate. Acetoacetate + Fumarate <=> 4-Fumarylacetoacetate + H2O (R01364, EC 3.7.1.2). Catalysed by fumarylacetoacetate (FAA) hydrolase: E2K93_08855.
  Pyruvate <=> Phosphoenolpyruvate. ATP + Pyruvate <=> ADP + Phosphoenolpyruvate (R00200, EC 2.7.1.40). Catalysed by pyruvate kinase: pyk (E2K93_17605).
  Pyruvate <=> Acetyl-CoA. Pyruvate + CoA + NAD+ <=> Acetyl-CoA + CO2 + NADH + H+ (R00209, EC 1.2.1.104). Catalysed by pyruvate dehydrogenase E1 component: aceE (E2K93_10845); dihydrolipoyl dehydrogenase: lpdA (E2K93_10855); pyruvate dehydrogenase E2 component (dihydrolipoyllysine-residue acetyltransferase): aceF (E2K93_10850).
  Pyruvate <=> Acetyl-CoA. Acetyl-CoA + Formate <=> CoA + Pyruvate (R00212, EC 2.3.1.54). Catalysed by formate C-acetyltransferase: pflB (E2K93_11280).
  Succinate semialdehyde <=> Succinate. Succinate semialdehyde + NAD+ + H2O <=> Succinate + NADH + H+ (R00713, EC 1.2.1.16). Catalysed by succinate-semialdehyde dehydrogenase / glutarate-semialdehyde dehydrogenase: E2K93_07390, E2K93_09195.
  Succinate semialdehyde <=> Succinate. Succinate semialdehyde + NADP+ + H2O <=> Succinate + NADPH + H+ (R00714, EC 1.2.1.16, 1.2.1.79). Catalysed by succinate-semialdehyde dehydrogenase / glutarate-semialdehyde dehydrogenase: E2K93_07390, E2K93_09195.
  L-Glutamate <=> L-Glutamine. 2 L-Glutamate + NADP+ <=> L-Glutamine + 2-Oxoglutarate + NADPH + H+ (R00114, EC 1.4.1.13). Catalysed by glutamate synthase (NADPH) large chain: gltB; glutamate synthase (NADPH) small chain: E2K93_11400.
  L-Glutamate <=> 2-Oxoglutarate. L-Glutamate + NAD+ + H2O <=> 2-Oxoglutarate + Ammonia + NADH + H+ (R00243, EC 1.4.1.2). Catalysed by glutamate dehydrogenase: E2K93_16285.
  2-Oxoglutarate <=> Succinyl-CoA. 2-Oxoglutarate + CoA + NAD+ <=> Succinyl-CoA + CO2 + NADH + H+ (R08549, EC 1.2.1.105). Catalysed by 2-oxoglutarate dehydrogenase E1 component: E2K93_15185; dihydrolipoyl dehydrogenase: lpdA; 2-oxoglutarate dehydrogenase E2 component (dihydrolipoamide succinyltransferase): odhB (E2K93_15190).
  4-Aminobutanoate <=> Succinate semialdehyde. 4-Aminobutanoate + 2-Oxoglutarate <=> Succinate semialdehyde + L-Glutamate (R01648, EC 2.6.1.19). Catalysed by 4-aminobutyrate aminotransferase / (S)-3-amino-2-methylpropionate transaminase / 5-aminovalerate transaminase: gabT.
  4-Aminobutanoate <=> Succinate semialdehyde. 4-Aminobutanoate + Pyruvate <=> Succinate semialdehyde + L-Alanine (R10178, EC 2.6.1.96). Catalysed by 4-aminobutyrate---pyruvate transaminase: E2K93_06495.
  L-Glutamate <=> L-Glutamyl-tRNA(Glu). tRNA(Glu) + L-Glutamate + ATP <=> L-Glutamyl-tRNA(Glu) + Diphosphate + AMP (R05578, EC 6.1.1.17). Catalysed by glutamyl-tRNA synthetase: gltX (E2K93_02370).
  L-Glutamyl-tRNA(Glu) <=> (S)-4-Amino-5-oxopentanoate. L-Glutamyl-tRNA(Glu) + NADPH + H+ <=> (S)-4-Amino-5-oxopentanoate + tRNA(Glu) + NADP+ (R04109, EC 1.2.1.70). Catalysed by glutamyl-tRNA reductase: E2K93_02030.
  (S)-4-Amino-5-oxopentanoate <=> 5-Aminolevulinate. 5-Aminolevulinate <=> (S)-4-Amino-5-oxopentanoate (R02272, EC 5.4.3.8). Catalysed by glutamate-1-semialdehyde 2,1-aminomutase: hemL (E2K93_10260).
  5-Aminolevulinate <=> Porphobilinogen. 2 5-Aminolevulinate <=> Porphobilinogen + 2 H2O (R00036, EC 4.2.1.24). Catalysed by porphobilinogen synthase: hemB (E2K93_07020).
  Porphobilinogen <=> Hydroxymethylbilane. 4 Porphobilinogen + H2O <=> Hydroxymethylbilane + 4 Ammonia (R00084, EC 2.5.1.61). Catalysed by hydroxymethylbilane synthase: hemC (E2K93_06555).
  Hydroxymethylbilane <=> Uroporphyrinogen III. Hydroxymethylbilane <=> Uroporphyrinogen III + H2O (R03165, EC 4.2.1.75). Catalysed by uroporphyrinogen-III synthase: E2K93_06560.
  Uroporphyrinogen III <=> Precorrin 2. 2 S-Adenosyl-L-methionine + Uroporphyrinogen III <=> 2 S-Adenosyl-L-homocysteine + Precorrin 2 (R03194, EC 2.1.1.107). Catalysed by uroporphyrin-III C-methyltransferase / precorrin-2 dehydrogenase / sirohydrochlorin ferrochelatase: E2K93_10045, cobA (E2K93_15260); uroporphyrin-III C-methyltransferase: cobA (E2K93_12645); uroporphyrin-III C-methyltransferase: E2K93_06565.
  Precorrin 2 <=> Sirohydrochlorin. Precorrin 2 + NAD+ <=> Sirohydrochlorin + NADH + H+ (R03947, EC 1.3.1.76). Catalysed by uroporphyrin-III C-methyltransferase / precorrin-2 dehydrogenase / sirohydrochlorin ferrochelatase: E2K93_10045, cobA.
  Isocitrate <=> 2-Oxoglutarate. Isocitrate + NAD+ <=> 2-Oxoglutarate + CO2 + NADH + H+ (R00709, EC 1.1.1.41). Catalysed by isocitrate dehydrogenase (NAD+): E2K93_01940.
  3-Phospho-D-glycerate <=> 3-Phosphonooxypyruvate. 3-Phospho-D-glycerate + NAD+ <=> 3-Phosphonooxypyruvate + NADH + H+ (R01513, EC 1.1.1.95). Catalysed by D-3-phosphoglycerate dehydrogenase / 2-oxoglutarate reductase: serA (E2K93_03985).
  Glycerone phosphate <=> Methylglyoxal. Glycerone phosphate <=> Methylglyoxal + Orthophosphate (R01016, EC 4.2.3.3). Catalysed by methylglyoxal synthase: E2K93_14745.
  D-Ribose 5-phosphate <=> 5-Phospho-alpha-D-ribose 1-diphosphate. ATP + D-Ribose 5-phosphate <=> AMP + 5-Phospho-alpha-D-ribose 1-diphosphate (R01049, EC 2.7.6.1). Catalysed by ribose-phosphate pyrophosphokinase: E2K93_02045.
  Glutaconyl-1-CoA <=> Crotonoyl-CoA. Glutaconyl-1-CoA <=> Crotonoyl-CoA + CO2 (R03028, EC 1.3.8.6, 7.2.4.5). Catalysed by carboxybiotin decarboxylase: E2K93_12265.
  D-Lysine <=> 6-Amino-2-oxohexanoate. D-Lysine + 2-Oxo acid <=> 6-Amino-2-oxohexanoate + D-Amino acid (R02851, EC 2.6.1.21). Catalysed by D-alanine transaminase: E2K93_14395.
  L-Serine <=> O-Acetyl-L-serine. L-Serine + Acetyl-CoA <=> O-Acetyl-L-serine + CoA (R00586, EC 2.3.1.30). Catalysed by serine O-acetyltransferase: E2K93_07180, cysE (E2K93_12665).
  Hydrogen sulfide + O-Acetyl-L-serine <=> Acetate + L-Cysteine. O-Acetyl-L-serine + Hydrogen sulfide <=> L-Cysteine + Acetate (R00897, EC 2.5.1.47). Catalysed by cysteine synthase: cysK (E2K93_14940).
  L-Serine <=> 5,10-Methylenetetrahydromethanopterin. L-Serine + 5,6,7,8-Tetrahydromethanopterin <=> 5,10-Methylenetetrahydromethanopterin + Glycine + H2O (R09099, EC 2.1.2.1). Catalysed by glycine hydroxymethyltransferase: E2K93_12705.
  2-Phospho-D-glycerate <=> 3-Phospho-D-glycerate (R01518, EC 5.4.2.12). Catalysed by 2,3-bisphosphoglycerate-independent phosphoglycerate mutase: E2K93_07075.
  alpha-D-Glucose 6-phosphate <=> beta-D-Fructose 6-phosphate (R02740, EC 5.3.1.9). Catalysed by glucose-6-phosphate isomerase: E2K93_10660.
  4-Maleylacetoacetate <=> 4-Fumarylacetoacetate (R03181, EC 5.2.1.2). Catalysed by maleylacetoacetate isomerase: maiA (E2K93_13420).
  4-Hydroxybenzoate <=> Phenol. 4-Hydroxybenzoate <=> Phenol + CO2 (R01238, EC 4.1.1.61). Catalysed by flavin prenyltransferase: E2K93_05170.
  3,4-Dihydroxybenzoate <=> 3-Carboxy-cis,cis-muconate. 3,4-Dihydroxybenzoate + Oxygen <=> 3-Carboxy-cis,cis-muconate (R01631, EC 1.13.11.3). Catalysed by protocatechuate 3,4-dioxygenase, beta subunit: E2K93_12920.
  Formate <=> CO2. Formate + NAD+ <=> H+ + CO2 + NADH (R00519, EC 1.17.1.9). Catalysed by formate dehydrogenase major subunit: E2K93_13170; formate dehydrogenase iron-sulfur subunit: E2K93_13175; formate dehydrogenase subunit gamma: E2K93_13180.
  S-(Hydroxymethyl)glutathione <=> S-Formylglutathione. S-(Hydroxymethyl)glutathione + NAD+ <=> S-Formylglutathione + NADH + H+ (R06983, EC 1.1.1.284). Catalysed by S-(hydroxymethyl)glutathione dehydrogenase / alcohol dehydrogenase: E2K93_00230.
  S-Formylglutathione <=> Formate. S-Formylglutathione + H2O <=> Formate + Glutathione (R00527, EC 3.1.2.12). Catalysed by S-formylglutathione hydrolase: fghA (E2K93_00225).
  D-Gluconic acid <=> 6-Phospho-D-gluconate. ATP + D-Gluconic acid <=> ADP + 6-Phospho-D-gluconate (R01737, EC 2.7.1.12). Catalysed by gluconokinase: E2K93_07725.
  D-Gluconic acid <=> 2-Keto-D-gluconic acid. D-Gluconic acid + FAD <=> 2-Keto-D-gluconic acid + FADH2 (R01741, EC 1.1.99.3). Catalysed by gluconate 2-dehydrogenase gamma chain: E2K93_06825.
  L-Aspartate 4-semialdehyde <=> (2S,4S)-4-Hydroxy-2,3,4,5-tetrahydrodipicolinate. L-Aspartate 4-semialdehyde + Pyruvate <=> (2S,4S)-4-Hydroxy-2,3,4,5-tetrahydrodipicolinate + H2O (R10147, EC 4.3.3.7). Catalysed by 4-hydroxy-tetrahydrodipicolinate synthase: E2K93_11430.
  3-Hydroxypimeloyl-CoA <=> 3-Oxopimeloyl-CoA. 3-Hydroxypimeloyl-CoA + NAD+ <=> 3-Oxopimeloyl-CoA + NADH + H+ (R05305, EC 1.1.1.35). Catalysed by 3-hydroxyacyl-CoA dehydrogenase / enoyl-CoA hydratase / 3-hydroxybutyryl-CoA epimerase: fadJ; 3-hydroxyacyl-CoA dehydrogenase / enoyl-CoA hydratase / 3-hydroxybutyryl-CoA epimerase / enoyl-CoA isomerase: fadB.
  3-Oxopimeloyl-CoA <=> Glutaryl-CoA. 3-Oxopimeloyl-CoA + CoA <=> Glutaryl-CoA + Acetyl-CoA (R05586, EC 2.3.1.16). Catalysed by acetyl-CoA acyltransferase: fadI, fadA.
  Ammonia <=> L-Glutamine. ATP + L-Glutamate + Ammonia <=> ADP + Orthophosphate + L-Glutamine (R00253, EC 6.3.1.2). Catalysed by glutamine synthetase: E2K93_02285, E2K93_05615.
  3'-Phosphoadenylyl sulfate <=> Adenylyl sulfate. 3'-Phosphoadenylyl sulfate + H2O <=> Adenylyl sulfate + Orthophosphate (R00508, EC 3.1.3.7). Catalysed by 3'(2'), 5'-bisphosphate nucleotidase: cysQ (E2K93_06280).
  O-Succinyl-L-homoserine + Hydrogen sulfide <=> L-Homocysteine + Succinate (R01288, EC 2.5.1.48). Catalysed by cystathionine gamma-synthase: metB (E2K93_09810).
  Thiosulfate <=> Sulfite. Thiosulfate + Cyanide ion <=> Sulfite + Thiocyanate (R01931, EC 2.8.1.1). Catalysed by thiosulfate/3-mercaptopyruvate sulfurtransferase: E2K93_00055; thiosulfate sulfurtransferase: glpE (E2K93_06395); thiosulfate sulfurtransferase: E2K93_11340.
  Carbamoyl phosphate <=> Ammonia + CO2. ATP + Ammonia + HCO3- <=> ADP + Carbamoyl phosphate + H2O (R00150, EC 2.7.2.2). Catalysed by carbamate kinase: arcC (E2K93_11240).
  D-Glucose 1-phosphate <=> UDP-glucose. UTP + D-Glucose 1-phosphate <=> Diphosphate + UDP-glucose (R00289, EC 2.7.7.9). Catalysed by UTP--glucose-1-phosphate uridylyltransferase: galU (E2K93_01360), galU (E2K93_03690).
  UDP-glucose <=> UDP-glucuronate. UDP-glucose + H2O + 2 NAD+ <=> UDP-glucuronate + 2 NADH + 2 H+ (R00286, EC 1.1.1.22). Catalysed by UDPglucose 6-dehydrogenase: E2K93_01480, E2K93_03715.
  O-Phospho-L-serine <=> L-Serine. O-Phospho-L-serine + H2O <=> L-Serine + Orthophosphate (R00582, EC 3.1.3.3). Catalysed by phosphoserine phosphatase: serB (E2K93_12525).
  Ethanol <=> Acetaldehyde. Ethanol + NAD+ <=> Acetaldehyde + NADH + H+ (R00754, EC 1.1.1.1). Catalysed by S-(hydroxymethyl)glutathione dehydrogenase / alcohol dehydrogenase: E2K93_00230; acetaldehyde dehydrogenase / alcohol dehydrogenase: adhE; alcohol dehydrogenase: yiaY (E2K93_04515).
  D-Fructose 1-phosphate <=> Glycerone phosphate. D-Fructose 1-phosphate <=> Glycerone phosphate + D-Glyceraldehyde (R02568, EC 4.1.2.13). Catalysed by fructose-bisphosphate aldolase, class II: E2K93_02940, fbaA.
  alpha-D-Glucose <=> beta-D-Glucose (R01602, EC 5.1.3.3). Catalysed by aldose 1-epimerase: E2K93_07445.
  beta-D-Glucose <=> beta-D-Glucose 6-phosphate. ATP + beta-D-Glucose <=> ADP + beta-D-Glucose 6-phosphate (R01600, EC 2.7.1.2). Catalysed by glucokinase: E2K93_17580.
  alpha-D-Glucose <=> alpha-D-Glucose 6-phosphate. ATP + alpha-D-Glucose <=> ADP + alpha-D-Glucose 6-phosphate (R01786, EC 2.7.1.2). Catalysed by glucokinase: E2K93_17580.
  D-Glucose 1-phosphate <=> alpha-D-Glucose 6-phosphate (R00959, EC 5.4.2.2). Catalysed by phosphoglucomutase: E2K93_15345.
  Butanal <=> Butanoyl-CoA. Butanal + CoA + NAD+ <=> Butanoyl-CoA + NADH + H+ (R01172, EC 1.2.1.10, 1.2.1.87). Catalysed by acetaldehyde dehydrogenase / alcohol dehydrogenase: adhE; acetaldehyde/propanal dehydrogenase: E2K93_11205.
  Butanoyl-CoA <=> Crotonoyl-CoA. Butanoyl-CoA + NAD+ <=> Crotonoyl-CoA + NADH + H+ (R01171, EC 1.3.1.44). Catalysed by enoyl-[acyl-carrier protein] reductase / trans-2-enoyl-CoA reductase (NAD+): E2K93_12340.
  Benzoyl phosphate <=> Benzoate. Benzoyl phosphate + H2O <=> Benzoate + Orthophosphate (R01421, EC 3.6.1.7). Catalysed by acylphosphatase: E2K93_00155.
  Pyridoxamine <=> Pyridoxal. Pyridoxamine + H2O + Oxygen <=> Pyridoxal + Ammonia + Hydrogen peroxide (R01710, EC 1.4.3.5). Catalysed by pyridoxamine 5'-phosphate oxidase: pdxH (E2K93_13100).
  Pyridoxine <=> Pyridoxal. Pyridoxine + Oxygen <=> Pyridoxal + Hydrogen peroxide (R01711, EC 1.4.3.5). Catalysed by pyridoxamine 5'-phosphate oxidase: pdxH.
  L-Homoserine <=> O-Phospho-L-homoserine. ATP + L-Homoserine <=> ADP + O-Phospho-L-homoserine (R01771, EC 2.7.1.39). Catalysed by homoserine kinase: thrB (E2K93_05075).
  O-Phospho-L-homoserine <=> L-Threonine. O-Phospho-L-homoserine + H2O <=> L-Threonine + Orthophosphate (R01466, EC 4.2.3.1). Catalysed by threonine synthase: thrC (E2K93_05070).
  L-Threonine <=> Glycine. L-Threonine <=> Glycine + Acetaldehyde (R00751, EC 4.1.2.48). Catalysed by threonine aldolase: ltaE (E2K93_15495).
  L-Homoserine <=> L-Aspartate 4-semialdehyde. L-Homoserine + NAD+ <=> L-Aspartate 4-semialdehyde + NADH + H+ (R01773, EC 1.1.1.3). Catalysed by bifunctional aspartokinase / homoserine dehydrogenase 1: thrA; bifunctional aspartokinase / homoserine dehydrogenase 2: metL.
  L-Homoserine <=> L-Aspartate 4-semialdehyde. L-Homoserine + NADP+ <=> L-Aspartate 4-semialdehyde + NADPH + H+ (R01775, EC 1.1.1.3). Catalysed by bifunctional aspartokinase / homoserine dehydrogenase 1: thrA; bifunctional aspartokinase / homoserine dehydrogenase 2: metL.
  L-Homoserine <=> O-Succinyl-L-homoserine. Succinyl-CoA + L-Homoserine <=> CoA + O-Succinyl-L-homoserine (R01777, EC 2.3.1.46). Catalysed by homoserine O-succinyltransferase/O-acetyltransferase: metA (E2K93_12190).
  Trimethylamine N-oxide <=> Trimethylamine. Trimethylamine + 2 Ferricytochrome c + H2O <=> Trimethylamine N-oxide + 2 Ferrocytochrome c + 2 H+ (R02560, EC 1.7.2.3). Catalysed by trimethylamine-N-oxide reductase (cytochrome c): torA (E2K93_05210).
  N-Succinyl-LL-2,6-diaminoheptanedioate <=> LL-2,6-Diaminoheptanedioate. N-Succinyl-LL-2,6-diaminoheptanedioate + H2O <=> Succinate + LL-2,6-Diaminoheptanedioate (R02734, EC 3.5.1.18). Catalysed by succinyl-diaminopimelate desuccinylase: dapE (E2K93_00940).
  LL-2,6-Diaminoheptanedioate <=> meso-2,6-Diaminoheptanedioate (R02735, EC 5.1.1.7). Catalysed by diaminopimelate epimerase: dapF (E2K93_06535).
  meso-2,6-Diaminoheptanedioate <=> L-Lysine. meso-2,6-Diaminoheptanedioate <=> L-Lysine + CO2 (R00451, EC 4.1.1.20). Catalysed by diaminopimelate decarboxylase: lysA (E2K93_06540).
  3-Hydroxy-3-(4-methylpent-3-en-1-yl)glutaryl-CoA <=> 7-Methyl-3-oxo-6-octenoyl-CoA. 3-Hydroxy-3-(4-methylpent-3-en-1-yl)glutaryl-CoA <=> 7-Methyl-3-oxo-6-octenoyl-CoA + Acetate (R08090, EC 4.1.3.4). Catalysed by hydroxymethylglutaryl-CoA lyase: E2K93_09055, E2K93_14165.
  7-Methyl-3-oxo-6-octenoyl-CoA <=> 5-Methylhex-4-enoyl-CoA + Acetyl-CoA. 7-Methyl-3-oxo-6-octenoyl-CoA + CoA <=> 5-Methylhex-4-enoyl-CoA + Acetyl-CoA (R08091, EC 2.3.1.16). Catalysed by acetyl-CoA acyltransferase: fadI, fadA.
  (2E)-5-Methylhexa-2,4-dienoyl-CoA <=> 3-Hydroxy-5-methylhex-4-enoyl-CoA. (2E)-5-Methylhexa-2,4-dienoyl-CoA + H2O <=> 3-Hydroxy-5-methylhex-4-enoyl-CoA (R08093, EC 4.2.1.17). Catalysed by 3-hydroxyacyl-CoA dehydrogenase / enoyl-CoA hydratase / 3-hydroxybutyryl-CoA epimerase: fadJ; 3-hydroxyacyl-CoA dehydrogenase / enoyl-CoA hydratase / 3-hydroxybutyryl-CoA epimerase / enoyl-CoA isomerase: fadB.
  3-Hydroxy-5-methylhex-4-enoyl-CoA <=> 5-Methyl-3-oxo-4-hexenoyl-CoA. 3-Hydroxy-5-methylhex-4-enoyl-CoA + NAD+ <=> 5-Methyl-3-oxo-4-hexenoyl-CoA + NADH + H+ (R08094, EC 1.1.1.35). Catalysed by 3-hydroxyacyl-CoA dehydrogenase / enoyl-CoA hydratase / 3-hydroxybutyryl-CoA epimerase: fadJ; 3-hydroxyacyl-CoA dehydrogenase / enoyl-CoA hydratase / 3-hydroxybutyryl-CoA epimerase / enoyl-CoA isomerase: fadB.
  5-Methyl-3-oxo-4-hexenoyl-CoA <=> 3-Methylcrotonyl-CoA. 5-Methyl-3-oxo-4-hexenoyl-CoA + CoA <=> 3-Methylcrotonyl-CoA + Acetyl-CoA (R08095, EC 2.3.1.16). Catalysed by acetyl-CoA acyltransferase: fadI, fadA.
  O-Phospho-L-serine <=> 3-Phosphonooxypyruvate. O-Phospho-L-serine + 2-Oxoglutarate <=> 3-Phosphonooxypyruvate + L-Glutamate (R04173, EC 2.6.1.52). Catalysed by phosphoserine aminotransferase: serC (E2K93_16020).
  2,3,4,5-Tetrahydrodipicolinate <=> (2S,4S)-4-Hydroxy-2,3,4,5-tetrahydrodipicolinate. 2,3,4,5-Tetrahydrodipicolinate + NAD+ + H2O <=> (2S,4S)-4-Hydroxy-2,3,4,5-tetrahydrodipicolinate + NADH + H+ (R04198, EC 1.17.1.8). Catalysed by 4-hydroxy-tetrahydrodipicolinate reductase: dapB (E2K93_00620).
  2,3,4,5-Tetrahydrodipicolinate <=> (2S,4S)-4-Hydroxy-2,3,4,5-tetrahydrodipicolinate. 2,3,4,5-Tetrahydrodipicolinate + NADP+ + H2O <=> (2S,4S)-4-Hydroxy-2,3,4,5-tetrahydrodipicolinate + NADPH + H+ (R04199, EC 1.17.1.8). Catalysed by 4-hydroxy-tetrahydrodipicolinate reductase: dapB.
  2,3,4,5-Tetrahydrodipicolinate <=> N-Succinyl-2-L-amino-6-oxoheptanedioate. Succinyl-CoA + 2,3,4,5-Tetrahydrodipicolinate + H2O <=> CoA + N-Succinyl-2-L-amino-6-oxoheptanedioate (R04365, EC 2.3.1.117). Catalysed by 2,3,4,5-tetrahydropyridine-2,6-dicarboxylate N-succinyltransferase: dapD (E2K93_14605).
  N-Succinyl-LL-2,6-diaminoheptanedioate <=> N-Succinyl-2-L-amino-6-oxoheptanedioate. N-Succinyl-LL-2,6-diaminoheptanedioate + 2-Oxoglutarate <=> N-Succinyl-2-L-amino-6-oxoheptanedioate + L-Glutamate (R04475, EC 2.6.1.17). Catalysed by acetylornithine/N-succinyldiaminopimelate aminotransferase: E2K93_05755.
  Chloroacetaldehyde <=> Chloroacetic acid. Chloroacetaldehyde + NAD+ + H2O <=> Chloroacetic acid + NADH + H+ (R05286, EC 1.2.1.3). Catalysed by aldehyde dehydrogenase (NAD+): E2K93_06080, E2K93_12805, E2K93_16585.
  trans-3-Chloro-2-propene-1-ol <=> trans-3-Chloroallyl aldehyde. trans-3-Chloro-2-propene-1-ol + NAD+ <=> trans-3-Chloroallyl aldehyde + NADH + H+ (R05233, EC 1.1.1.1). Catalysed by S-(hydroxymethyl)glutathione dehydrogenase / alcohol dehydrogenase: E2K93_00230; acetaldehyde dehydrogenase / alcohol dehydrogenase: adhE; alcohol dehydrogenase: yiaY.
  trans-3-Chloroallyl aldehyde <=> trans-3-Chloroacrylic acid. trans-3-Chloroallyl aldehyde + H2O <=> trans-3-Chloroacrylic acid + 2 H+ (R05237, EC 1.2.1.3). Catalysed by aldehyde dehydrogenase (NAD+): E2K93_06080, E2K93_12805, E2K93_16585.
  cis-3-Chloro-2-propene-1-ol <=> cis-3-Chloroallyl aldehyde. cis-3-Chloro-2-propene-1-ol + NAD+ <=> cis-3-Chloroallyl aldehyde + NADH + H+ (R05234, EC 1.1.1.1). Catalysed by S-(hydroxymethyl)glutathione dehydrogenase / alcohol dehydrogenase: E2K93_00230; acetaldehyde dehydrogenase / alcohol dehydrogenase: adhE; alcohol dehydrogenase: yiaY.
  cis-3-Chloroallyl aldehyde <=> cis-3-Chloroacrylic acid. cis-3-Chloroallyl aldehyde + H2O <=> cis-3-Chloroacrylic acid + 2 H+ (R05238, EC 1.2.1.3). Catalysed by aldehyde dehydrogenase (NAD+): E2K93_06080, E2K93_12805, E2K93_16585.
  Phenylacetaldehyde <=> Phenylacetic acid. Phenylacetaldehyde + NAD+ + H2O <=> Phenylacetic acid + NADH + H+ (R02536, EC 1.2.1.39). Catalysed by phenylacetaldehyde dehydrogenase: E2K93_09005.
  Benzoylacetyl-CoA <=> Benzoyl-CoA. Benzoylacetyl-CoA + CoA <=> Benzoyl-CoA + Acetyl-CoA (R05506, EC 2.3.1.16). Catalysed by acetyl-CoA acyltransferase: fadI, fadA.
  3-(3-Hydroxyphenyl)propanoic acid <=> 3-(2,3-Dihydroxyphenyl)propanoate. 3-(3-Hydroxyphenyl)propanoic acid + Oxygen + NADH + H+ <=> 3-(2,3-Dihydroxyphenyl)propanoate + H2O + NAD+ (R06786, EC 1.14.13.127). Catalysed by 3-(3-hydroxy-phenyl)propionate hydroxylase: E2K93_09020.
  1-Hydroxymethylnaphthalene <=> 1-Naphthaldehyde. 1-Hydroxymethylnaphthalene + NAD+ <=> 1-Naphthaldehyde + NADH + H+ (R06917, EC 1.1.1.1). Catalysed by S-(hydroxymethyl)glutathione dehydrogenase / alcohol dehydrogenase: E2K93_00230; acetaldehyde dehydrogenase / alcohol dehydrogenase: adhE; alcohol dehydrogenase: yiaY.
  (2-Naphthyl)methanol <=> 2-Naphthaldehyde. (2-Naphthyl)methanol + NAD+ <=> 2-Naphthaldehyde + NADH + H+ (R06927, EC 1.1.1.1). Catalysed by S-(hydroxymethyl)glutathione dehydrogenase / alcohol dehydrogenase: E2K93_00230; acetaldehyde dehydrogenase / alcohol dehydrogenase: adhE; alcohol dehydrogenase: yiaY.
  Phenylacetonitrile <=> Phenylacetic acid. Phenylacetonitrile + 2 H2O <=> Phenylacetic acid + Ammonia (R07855, EC 3.5.5.1). Catalysed by nitrilase: E2K93_09130.
  Benzonitrile <=> Benzoate. Benzonitrile + 2 H2O <=> Benzoate + Ammonia (R05591, EC 3.5.5.1). Catalysed by nitrilase: E2K93_09130.
  Trinitrotoluene <=> 4-Hydroxylamino-2,6-dinitrotoluene. Trinitrotoluene + 2 NADPH + 2 H+ <=> 4-Hydroxylamino-2,6-dinitrotoluene + 2 NADP+ + H2O (R08014, EC 1.-.-.-). Catalysed by N-ethylmaleimide reductase: E2K93_03775.
  Trinitrotoluene <=> 4-Hydroxylamino-2,6-dinitrotoluene. Trinitrotoluene + 2 NADH + 2 H+ <=> 4-Hydroxylamino-2,6-dinitrotoluene + 2 NAD+ + H2O (R08017, EC 1.-.-.-). Catalysed by N-ethylmaleimide reductase: E2K93_03775.
  Trinitrotoluene <=> 2-Hydroxylamino-4,6-dinitrotoluene. Trinitrotoluene + 2 NADH + 2 H+ <=> 2-Hydroxylamino-4,6-dinitrotoluene + 2 NAD+ + H2O (R08042, EC 1.-.-.-). Catalysed by N-ethylmaleimide reductase: E2K93_03775.
  L-Fucose <=> L-Fucono-1,5-lactone. L-Fucose + NAD+ <=> L-Fucono-1,5-lactone + NADH + H+ (R08926, EC 1.1.1.122). Catalysed by D-threo-aldose 1-dehydrogenase: E2K93_03850.
  L-Fucono-1,5-lactone <=> L-Fuconate. L-Fucono-1,5-lactone + H2O <=> L-Fuconate (R10689, EC 3.1.1.120). Catalysed by L-fucono-1,5-lactonase: E2K93_03845.
  3,24-Dioxocholest-4-en-26-oyl-CoA <=> 3-Oxochol-4-en-24-oyl-CoA. 3,24-Dioxocholest-4-en-26-oyl-CoA + CoA <=> 3-Oxochol-4-en-24-oyl-CoA + Propanoyl-CoA (R13467, EC 2.3.1.16). Catalysed by acetyl-CoA acyltransferase: fadI, fadA.
  3,22-Dioxochol-4-en-24-oyl-CoA <=> 3-Oxopregnene-20-carboxyl-CoA. 3,22-Dioxochol-4-en-24-oyl-CoA + CoA <=> 3-Oxopregnene-20-carboxyl-CoA + Acetyl-CoA (R13471, EC 2.3.1.16). Catalysed by acetyl-CoA acyltransferase: fadI, fadA.
  3-[(3aS,4S,5R,7aS)-5-Hydroxy-7a-methyl-1-oxooctahydro-1H-inden-4-yl]-3-oxopropanoyl-CoA <=> (3aS,4S,5R,7aS)-5-Hydroxy-7a-methyl-1-oxooctahydro-1H-indene-4-carboxyl-CoA + Acetyl-CoA. 3-[(3aS,4S,5R,7aS)-5-Hydroxy-7a-methyl-1-oxooctahydro-1H-inden-4-yl]-3-oxopropanoyl-CoA + CoA <=> (3aS,4S,5R,7aS)-5-Hydroxy-7a-methyl-1-oxooctahydro-1H-indene-4-carboxyl-CoA + Acetyl-CoA (R13479, EC 2.3.1.16). Catalysed by acetyl-CoA acyltransferase: fadI, fadA.
  9-Carboxy-6-methyl-3,7-dioxononanoyl-CoA <=> 7-Carboxy-4-methyl-5-oxoheptanoyl-CoA. 9-Carboxy-6-methyl-3,7-dioxononanoyl-CoA + CoA <=> 7-Carboxy-4-methyl-5-oxoheptanoyl-CoA + Acetyl-CoA (R13483, EC 2.3.1.16). Catalysed by acetyl-CoA acyltransferase: fadI, fadA.

## Other genes on the map
  torC (E2K93_05205): pentaheme c-type cytochrome TorC [K03532]
  torD (E2K93_05215): molecular chaperone TorD [K03533]
  E2K93_08340: 2Fe-2S iron-sulfur cluster binding domain-containing protein [K04755]
  fdx (E2K93_12700): ISC system 2Fe-2S type ferredoxin [K04755]
  E2K93_04465: cupin domain-containing protein [K26933; EC 4.2.99.25]

## Modules complete in this genome
  Pentose phosphate pathway (Pentose phosphate cycle) (M00004)
  Pentose phosphate pathway, oxidative phase, glucose-6P => ribulose-5P (M00006)
  Pentose phosphate pathway, non-oxidative phase, fructose-6P => ribose-5P (M00007)
  Entner-Doudoroff pathway, glucose-6P => glyceraldehyde-3P + pyruvate (M00008)
  Assimilatory sulfate reduction, sulfate => H2S (M00176)
  Dissimilatory nitrate reduction, nitrate => ammonia (M00530)
  Phosphate acetyltransferase-acetate kinase pathway, acetyl-CoA => acetate (M00579)
  Methylcitrate cycle (M00982)
